Sulfur metabolism in Myroides odoratimimus CCUG 3837
Subsystem of AGORA2 Myroides odoratimimus CCUG 3837, a genome-scale metabolic model of Myroides odoratimimus CCUG 3837, version 2.01. It holds 4 reactions and 8 genes.
Reactions are grouped by the subsystem they have in other AGORA2 strains.

reaction | equation | compartment | EC | gene rule | PMID
Sulfate adenyltransferase | ATP + GTP + H2O + sulfate -> 5-adenylyl sulfate(2-) + GDP + phosphate + Diphosphate | cytoplasm | 2.7.7.4 | HMPREF9711_RS03235 and HMPREF9711_RS03240 | -
sulfite reductase (NADPH2) | 3 H2O + Hydrogen sulfide + 3 NADP+ <-> 5 H+ + 3 NADPH + Sulfite | cytoplasm | 1.8.2.2 | HMPREF9711_RS03215 and HMPREF9711_RS03210 | -
AMP,sulfite:thioredoxin-disulfide oxidoreductase(adenosine-5-phosphosulfate-forming) | H2O + Phosphoadenosine phosphosulfate + Reduced thioredoxin -> AMP + 2 H+ + phosphate + Sulfite + Oxidized thioredoxin | cytoplasm | 1.8.4.10 | HMPREF9711_RS03245 and HMPREF9711_RS03245 | -
Thioredoxin reductase (EC 1.8.1.9) | H+ + NADPH + Oxidized thioredoxin <-> NADP+ + Reduced thioredoxin | cytoplasm | 1.8.1.9 | HMPREF9711_RS17515 or HMPREF9711_RS13785 or HMPREF9711_RS15060 | -